De Novo Triacylglycerol Biosynthesis TG(14:0/24:0/20:1(11Z)) (SMP0016367, PW017242)

Organism: Homo sapiens
Category: Metabolite Pathway / Metabolic

Description
A triglyceride (TG, triacylglycerol, TAG, or triacylglyceride) is an ester derived from glycerol and three fatty acids. Triglycerides are the main constituents of body fat in humans and other animals, as well as vegetable fat. They are also present in the blood to enable the bidirectional transference of adipose fat and blood glucose from the liver, and are a major component of human skin oils. (Wikipedia) De novo biosynthesis of triglycerides is also known as the phosphatidic acid pathway, and it is mainly associated with the liver and adipose tissue. All membrane-localized enzymes are coloured dark green in the image. First, dihydroxyacetone phosphate (or glycerone phosphate) from glycolysis is used by the cytosolic enzyme glycerol-3-phosphate dehydrogenase [NAD(+)] to synthesize sn-glycerol 3-phosphate. Second, the mitochondrial outer membrane enzyme glycerol-3-phosphate acyltransferase esterifies an acyl-group to the sn-1 position of sn-glycerol 3-phosphate to form 1-acyl-sn-glycerol 3-phosphate (lysophosphatidic acid or LPA). The next three steps are localized to the endoplasmic reticulum membrane. The enzyme 1-acyl-sn-glycerol-3-phosphate acyltransferase converts LPA into phosphatidic acid (1,2-diacyl-sn-glycerol 3-phosphate) by esterifying an acyl-group to the sn-2 position of the glycerol backbone. Next, magnesium-dependent phosphatidate phosphatase catalyzes the conversion of phosphatidic acid into diacylglycerol. Last, the enzyme diacylglycerol O-acyltransferase synthesizes triacylglycerol from diacylglycerol and a fatty acyl-CoA.

Reactions
1. NADH + Dihydroxyacetone phosphate + Hydrogen Ion => NAD + Glycerol 3-phosphate; enzyme: Glycerol-3-phosphate dehydrogenase [NAD(+)], cytoplasmic (GPD1)
2. Tetradecanoyl-CoA + Glycerol 3-phosphate => Coenzyme A + LPA(14:0/0:0); enzyme: Glycerol-3-phosphate acyltransferase 1, mitochondrial (GPAM)
3. Tetracosanoyl-CoA + LPA(14:0/0:0) => Coenzyme A + PA(14:0/24:0); enzyme: 1-acyl-sn-glycerol-3-phosphate acyltransferase alpha (AGPAT1)
4. Water + PA(14:0/24:0) => DG(14:0/24:0/0:0) + Phosphate; enzyme: Phosphatidate phosphatase LPIN1 (LPIN1)
5. DG(14:0/24:0/0:0) + Gondoyl-CoA => Coenzyme A + TG(14:0/24:0/20:1(11Z)); enzyme: Diacylglycerol O-acyltransferase 1 (DGAT1)

Linked pathways
Glycolysis via Dihydroxyacetone phosphate

Proteins
Glycerol-3-phosphate acyltransferase 1, mitochondrial (GPAM, Q9HCL2); Glycerol-3-phosphate dehydrogenase [NAD(+)], cytoplasmic (GPD1, P21695); 1-acyl-sn-glycerol-3-phosphate acyltransferase alpha (AGPAT1, Q99943); Diacylglycerol O-acyltransferase 1 (DGAT1, O75907); Phosphatidate phosphatase LPIN1 (LPIN1, Q14693)

Metabolites
Coenzyme A; DG(14:0/24:0/0:0); Dihydroxyacetone phosphate; Glycerol 3-phosphate; Gondoyl-CoA; Hydrogen Ion; LPA(14:0/0:0); NAD; NADH; PA(14:0/24:0); Phosphate; TG(14:0/24:0/20:1(11Z)); Tetracosanoyl-CoA; Tetradecanoyl-CoA; Water

References
PMID 18238778, PMID 21873652, PMID 16214399, PMID 8944226, PMID 24549054, PMID 7772607, PMID 14702039, PMID 17974005